Transport in Bacteroides thetaiotaomicron VPI-5482
Subsystem of BTH_iAH991_w_gprs_copy (wbryant/incognito), a genome-scale metabolic model of Bacteroides thetaiotaomicron VPI-5482. It holds 92 reactions and 83 genes.
The model file names no subsystems; reactions are grouped by the subsystem or pathway that their identifiers have in BiGG, VMH, KEGG or MetaCyc, so a group may be only a fragment of its pathway.

reaction | equation | compartment | EC | gene rule | PMID
1,2-Ethanediol facilitated transport | 1,2-Ethanediol [extracellular] <-> 1,2-Ethanediol [cytoplasm] | several | - | - | -
R-Propane-1,2-diol facilitated transport | (R)-Propane-1,2-diol [extracellular] <-> (R)-Propane-1,2-diol [cytoplasm] | several | - | - | -
3alpha,12alpha-Dihydroxy-7-oxo-5beta-cholanate transport out via sodium cotransport | 3alpha,12alpha-Dihydroxy-7-oxo-5beta-cholanate [cytoplasm] + 2 Sodium [cytoplasm] -> 3alpha,12alpha-Dihydroxy-7-oxo-5beta-cholanate [extracellular] + 2 Sodium [extracellular] | several | - | - | -
Acetol facilitated transport | Acetol [extracellular] <-> Acetol [cytoplasm] | several | - | - | -
N-acetylgalactosamine reversible transport via proton symport | 2 H+ [extracellular] + N-Acetyl-D-galactosamine [extracellular] <-> 2 H+ [cytoplasm] + N-Acetyl-D-galactosamine [cytoplasm] | several | - | - | -
Na-acetylglucosamine transport in via proton symport, reversible | 2 H+ [extracellular] + N-Acetyl-D-glucosamine [extracellular] <-> 2 H+ [cytoplasm] + N-Acetyl-D-glucosamine [cytoplasm] | several | - | BT_3180 or BT_3619 | -
adenosine transport in via proton symport | H+ [extracellular] + Adenosine [extracellular] -> H+ [cytoplasm] + Adenosine [cytoplasm] | several | - | BT_4330 | -
Adenosylcobalamin transport via ABC system | H2O [cytoplasm] + ATP(4-) [cytoplasm] + Adenosylcobalamin [extracellular] -> H+ [cytoplasm] + phosphate [cytoplasm] + ADP [cytoplasm] + Adenosylcobalamin [cytoplasm] | several | - | BT_1799 or BT_1489 | -
L-alanyl-L-aspartate transport via proton symport | H+ [extracellular] + L-alanyl-L-aspartate [extracellular] -> H+ [cytoplasm] + L-alanyl-L-aspartate [cytoplasm] | several | - | BT_0580 or BT_4385 or BT_1086 | -
L-alanyl-L-glutamine transport via proton symport | H+ [extracellular] + L-alanyl-L-glutamine [extracellular] -> H+ [cytoplasm] + L-alanyl-L-glutamine [cytoplasm] | several | - | BT_0580 or BT_4385 or BT_1086 | -
L-alanyl-L-glutamate transport via proton symport | H+ [extracellular] + L-alanyl-L-glutamate [extracellular] -> H+ [cytoplasm] + L-alanyl-L-glutamate [cytoplasm] | several | - | BT_0580 or BT_4385 or BT_1086 | -
L-alanylglycine transport via proton symport | H+ [extracellular] + L-alanylglycine [extracellular] -> H+ [cytoplasm] + L-alanylglycine [cytoplasm] | several | - | BT_0580 or BT_4385 or BT_1086 | -
L-alanyl-L-histidine transport via proton symport | H+ [extracellular] + L-alanyl-L-histidine [extracellular] -> H+ [cytoplasm] + L-alanyl-L-histidine [cytoplasm] | several | - | BT_0580 or BT_4385 or BT_1086 | -
L-alanyl-L-leucine transport via proton symport | H+ [extracellular] + L-alanyl-L-leucine [extracellular] -> H+ [cytoplasm] + L-alanyl-L-leucine [cytoplasm] | several | - | BT_0580 or BT_4385 or BT_1086 | -
L-alanyl-L-threonine transport via proton symport | H+ [extracellular] + L-alanyl-L-threonine [extracellular] -> H+ [cytoplasm] + L-alanyl-L-threonine [cytoplasm] | several | - | BT_0580 or BT_4385 or BT_1086 | -
L-arabinose transport via proton symport | H+ [extracellular] + L-Arabinose [extracellular] <-> H+ [cytoplasm] + L-Arabinose [cytoplasm] | several | - | BT_0454 | -
L-asparagine reversible transport via proton symport | H+ [extracellular] + L-Asparagine [extracellular] <-> H+ [cytoplasm] + L-Asparagine [cytoplasm] | several | - | - | -
L-aspartate reversible transport via proton symport | H+ [extracellular] + L-Aspartate [extracellular] <-> H+ [cytoplasm] + L-Aspartate [cytoplasm] | several | - | - | -
Reversible transport of L-Carnosine by Di-/tripeptide transporter | H+ [extracellular] + carnosine [extracellular] <-> H+ [cytoplasm] + carnosine [cytoplasm] | several | - | BT_4385 or BT_0580 | -
cadmium transport out via ABC system | H2O [cytoplasm] + ATP(4-) [cytoplasm] + Cadmium [cytoplasm] -> H+ [cytoplasm] + phosphate [cytoplasm] + ADP [cytoplasm] + Cadmium [extracellular] | several | 3.6.3.3, 3.6.3.46 | BT_1091 | -
cobalt transport in/out via permease (no H+) | Co2+ [cytoplasm] <-> Co2+ [extracellular] | several | - | BT_4679 | -
Capsule polysaccharide (B.thetaiotaomicron specific) export | H2O [cytoplasm] + ATP(4-) [cytoplasm] + Capsule polysaccharide (B.thetaiotaomicron specific) [cytoplasm] -> H+ [cytoplasm] + phosphate [cytoplasm] + ADP [cytoplasm] + Capsule polysaccharide (B.thetaiotaomicron specific) [extracellular] | several | - | BT_0057 and BT_0398 and BT_0481 and BT_0613 and BT_1356 and BT_2863 | -
Crotono-betaine ABC transport | H2O [cytoplasm] + ATP(4-) [cytoplasm] + crotonobetaine [extracellular] -> H+ [cytoplasm] + phosphate [cytoplasm] + ADP [cytoplasm] + crotonobetaine [cytoplasm] | several | - | BT_1749 and BT_1750 and BT_1751 | -
chlorideion transport out via diffusion | Chloride [extracellular] <-> Chloride [cytoplasm] | several | - | BT_3944 | -
D-alanine transport via proton symport | H+ [extracellular] + D-Alanine [extracellular] <-> H+ [cytoplasm] + D-Alanine [cytoplasm] | several | - | - | -
5-Dehydro-4-deoxy-D-glucuronate transport in via proton symport, reversible | H+ [extracellular] + 4-Deoxy-L-threo-5-hexosulose uronate [extracellular] <-> H+ [cytoplasm] + 4-Deoxy-L-threo-5-hexosulose uronate [cytoplasm] | several | - | BT_4105 | -
iron (II) transport via ABC system | H2O [cytoplasm] + ATP(4-) [cytoplasm] + Fe2+ [extracellular] -> H+ [cytoplasm] + phosphate [cytoplasm] + ADP [cytoplasm] + Fe2+ [cytoplasm] | several | - | BT_1592 or (BT_2098 and BT_2099) or (BT_1950 and BT_1952) | -
iron transport from ferric-dicitrate via ABC system | H2O [cytoplasm] + ATP(4-) [cytoplasm] + Fe(III)dicitrate [extracellular] -> H+ [cytoplasm] + phosphate [cytoplasm] + ADP [cytoplasm] + 2 Citrate [cytoplasm] + Fe3+ [cytoplasm] | several | - | BT_1951 | -
iron (III) transport via ABC system | H2O [cytoplasm] + ATP(4-) [cytoplasm] + Fe3+ [extracellular] -> H+ [cytoplasm] + phosphate [cytoplasm] + ADP [cytoplasm] + Fe3+ [cytoplasm] | several | 3.6.3.30 | (BT_2098 and BT_2099) or (BT_1950 and BT_1952) | -
iron (III) dicitrate transport via ABC system | H2O [cytoplasm] + ATP(4-) [cytoplasm] + 2 Citrate [extracellular] + Fe3+ [extracellular] -> H+ [cytoplasm] + phosphate [cytoplasm] + ADP [cytoplasm] + 2 Citrate [cytoplasm] + Fe3+ [cytoplasm] | several | - | BT_1951 | -
Folate transport via proton simport | H+ [extracellular] + Folate [extracellular] <-> H+ [cytoplasm] + Folate [cytoplasm] | several | - | - | -
fumarate reversible transport via symport | H+ [extracellular] + Fumarate [extracellular] <-> H+ [cytoplasm] + Fumarate [cytoplasm] | several | - | BT_2756 | -
galacturonate transport in via proton symport | H+ [cytoplasm] + D-Galacturonate [cytoplasm] <-> H+ [extracellular] + D-Galacturonate [extracellular] | several | - | BT_4105 | -
glucuronate transport in via proton symport | H+ [extracellular] + D-Glucuronate [extracellular] <-> H+ [cytoplasm] + D-Glucuronate [cytoplasm] | several | - | BT_4105 | -
GLCt2r | H+ [extracellular] + D-Glucose [extracellular] <-> H+ [cytoplasm] + D-Glucose [cytoplasm] | several | - | BT_3589 or BT_1758 or BT_0371 or BT_4311 or BT_4653 | -
Glycyl-L-asparagine transport via proton symport | H+ [extracellular] + Glycyl-L-asparagine [extracellular] -> H+ [cytoplasm] + Glycyl-L-asparagine [cytoplasm] | several | - | BT_0580 or BT_4385 or BT_1086 | -
Glycyl-L-aspartate transport via proton symport | H+ [extracellular] + Glycyl-L-aspartate [extracellular] -> H+ [cytoplasm] + Glycyl-L-aspartate [cytoplasm] | several | - | BT_0580 or BT_4385 or BT_1086 | -
Glycine betaine transport via ABC system | H2O [cytoplasm] + ATP(4-) [cytoplasm] + Glycine betaine [extracellular] -> H+ [cytoplasm] + phosphate [cytoplasm] + ADP [cytoplasm] + Glycine betaine [cytoplasm] | several | - | BT_1749 and BT_1750 and BT_1751 | -
Glycyl-L-glutamine transport via proton symport | H+ [extracellular] + Glycyl-L-glutamine [extracellular] -> H+ [cytoplasm] + Glycyl-L-glutamine [cytoplasm] | several | - | BT_0580 or BT_4385 or BT_1086 | -
Glycyl-L-glutamate transport via proton symport | H+ [extracellular] + Glycyl-L-glutamate [extracellular] -> H+ [cytoplasm] + Glycyl-L-glutamate [cytoplasm] | several | - | BT_0580 or BT_4385 or BT_1086 | -
Glycylglycine transport | H+ [extracellular] + Glycyl-glycine [extracellular] <-> H+ [cytoplasm] + Glycyl-glycine [cytoplasm] | several | - | BT_0580 or BT_4385 or BT_1086 | -
transport of Glycylleucine (extracellular) | H+ [extracellular] + Glycylleucine [extracellular] -> H+ [cytoplasm] + Glycylleucine [cytoplasm] | several | - | BT_0580 or BT_4385 or BT_1086 | -
Glycyl-L-methionine transport via proton symport | H+ [extracellular] + Glycyl-L-methionine [extracellular] -> H+ [cytoplasm] + Glycyl-L-methionine [cytoplasm] | several | - | BT_0580 or BT_4385 or BT_1086 | -
Glycylphenylalanine transport | H+ [extracellular] + Glycylphenylalanine [extracellular] <-> H+ [cytoplasm] + Glycylphenylalanine [cytoplasm] | several | - | BT_0580 or BT_4385 or BT_1086 | -
Glycyl-L-tyrosine transport via proton symport | H+ [extracellular] + Glycyl-L-tyrosine [extracellular] -> H+ [cytoplasm] + Glycyl-L-tyrosine [cytoplasm] | several | - | BT_0580 or BT_4385 or BT_1086 | -
hydrogen transport | H2 [cytoplasm] <-> H2 [extracellular] | several | - | - | -
Heme transport via ABC system | H2O [cytoplasm] + ATP(4-) [cytoplasm] + Protoheme [extracellular] -> H+ [cytoplasm] + phosphate [cytoplasm] + ADP [cytoplasm] + Protoheme [cytoplasm] | several | 3.6.3.41 | (BT_0491 and BT_0492 and BT_0493 and BT_0494 and BT_0495 and BT_0496 and BT_0497 and BT_0498 and BT_0499) or (BT_1950 and BT_1951 and BT_1952) | -
L-histidine reversible transport via proton symport | H+ [extracellular] + L-Histidine [extracellular] <-> H+ [cytoplasm] + L-Histidine [cytoplasm] | several | - | - | -
L-isoleucine reversible transport via proton symport | H+ [extracellular] + L-Isoleucine [extracellular] <-> H+ [cytoplasm] + L-Isoleucine [cytoplasm] | several | - | - | -
inosine transport in via proton symport, reversible | H+ [extracellular] + Inosine [extracellular] <-> H+ [cytoplasm] + Inosine [cytoplasm] | several | - | BT_4330 | -
Potassium ABC transporter | H2O [cytoplasm] + ATP(4-) [cytoplasm] + potassium [extracellular] -> H+ [cytoplasm] + phosphate [cytoplasm] + ADP [cytoplasm] + potassium [cytoplasm] | several | 3.6.3.10, 3.6.3.12 | BT_2423 and BT_2424 and BT_2425 | -
Zinc transport out via antiport | H+ [extracellular] + Zinc [cytoplasm] + potassium [extracellular] <-> H+ [cytoplasm] + potassium [cytoplasm] + Zinc [extracellular] | several | - | BT_0499 | -
zinc transport via ABC system | H2O [cytoplasm] + ATP(4-) [cytoplasm] + Zinc [extracellular] -> H+ [cytoplasm] + phosphate [cytoplasm] + ADP [cytoplasm] + Zinc [cytoplasm] | several | 3.6.3.5 | BT_2206 and BT_3248 and BT_3249 | -
L-Leucylglycine transport via proton symport | H+ [extracellular] + Leucylglycine [extracellular] -> H+ [cytoplasm] + Leucylglycine [cytoplasm] | several | - | BT_0580 or BT_4385 or BT_1086 | -
L-leucine reversible transport via proton symport | H+ [extracellular] + L-Leucine [extracellular] <-> H+ [cytoplasm] + L-Leucine [cytoplasm] | several | - | - | -
Lipopolysaccharide transport out via ABC system | H2O [cytoplasm] + ATP(4-) [cytoplasm] + Lipopolysacharide BT [cytoplasm] -> H+ [cytoplasm] + phosphate [cytoplasm] + ADP [cytoplasm] + Lipopolysacharide BT [extracellular] | several | - | - | -
L-lysine transport out via proton antiport reversible | H+ [extracellular] + L-Lysine [cytoplasm] <-> H+ [cytoplasm] + L-Lysine [extracellular] | several | - | BT_1732 | -
mannotriose transport via ABC transporter | H2O [cytoplasm] + ATP(4-) [cytoplasm] + mannotriose (beta-1,4) [extracellular] -> H+ [cytoplasm] + phosphate [cytoplasm] + ADP [cytoplasm] + mannotriose (beta-1,4) [cytoplasm] | several | - | - | -
mannose transport via ABC transporter | H2O [cytoplasm] + ATP(4-) [cytoplasm] + D-Mannose [extracellular] -> H+ [cytoplasm] + phosphate [cytoplasm] + ADP [cytoplasm] + D-Mannose [cytoplasm] | several | - | BT_1536 | -
melibiose transport via ABC system (import) | H2O [cytoplasm] + ATP(4-) [cytoplasm] + Melibiose [extracellular] -> H+ [cytoplasm] + phosphate [cytoplasm] + ADP [cytoplasm] + Melibiose [cytoplasm] | several | - | - | -
L-methionyl-L-alanine transport via proton symport | H+ [extracellular] + L-methionyl-L-alanine [extracellular] -> H+ [cytoplasm] + L-methionyl-L-alanine [cytoplasm] | several | - | BT_0580 or BT_4385 or BT_1086 | -
manganese transport in via proton symport | H+ [extracellular] + Mn2+ [extracellular] -> H+ [cytoplasm] + Mn2+ [cytoplasm] | several | - | BT_0629 | -
NADH dehydrogenase (menaquinone-8 & 3 protons) | 4 H+ [cytoplasm] + NADH [cytoplasm] + Menaquinone 8 [cytoplasm] -> NAD+ [cytoplasm] + 3 H+ [extracellular] + Menaquinol 8 [cytoplasm] | several | - | BT_4058 and BT_4059 and BT_4060 and BT_4061 and BT_4062 and BT_4063 and BT_4064 and BT_4065 and BT_4066 and BT_4067 | -
NMN transport via proton symport reversible | H+ [cytoplasm] + NMN [cytoplasm] <-> H+ [extracellular] + NMN [extracellular] | several | - | BT_2396 | -
phenylacetate transport in via proton symporter | H+ [extracellular] + Phenylacetic acid [extracellular] <-> H+ [cytoplasm] + Phenylacetic acid [cytoplasm] | several | - | - | -
Ceramide phosphoethanolamine (B.thetaiotaomicron specific) export | Ceramide phosphoethanolamine (B. thetaiotaomicron specific) [cytoplasm] <-> Ceramide phosphoethanolamine (B. thetaiotaomicron specific) [extracellular] | several | - | - | -
L-phenylalanyl-L-arginine transport via proton symport | H+ [extracellular] + L-phenylalanyl-L-arginine [extracellular] <-> H+ [cytoplasm] + L-phenylalanyl-L-arginine [cytoplasm] | several | - | BT_0580 or BT_4385 or BT_1086 | -
L-phenylalanine reversible transport via proton symport | H+ [extracellular] + L-Phenylalanine [extracellular] <-> H+ [cytoplasm] + L-Phenylalanine [cytoplasm] | several | - | - | -
phosphate transport via ABC system | H2O [cytoplasm] + ATP(4-) [cytoplasm] + phosphate [extracellular] -> H+ [cytoplasm] + 2 phosphate [cytoplasm] + ADP [cytoplasm] | several | 3.6.3.27 | (BT_1321 and BT_1322 and BT_1323 and BT_1324) or (BT_1321 and BT_1322 and BT_1323 and BT_0009) | -
Phosphate transport out via proton symport | H+ [cytoplasm] + phosphate [cytoplasm] -> H+ [extracellular] + phosphate [extracellular] | several | - | BT_4637 | -
phosphate transport in via Na+ symporter, irreversible | 1.5 Sodium [extracellular] + phosphate [extracellular] -> phosphate [cytoplasm] + 1.5 Sodium [cytoplasm] | several | - | BT_2528 | -
inorganic diphosphatase (one proton translocation) | H2O [cytoplasm] + Diphosphate [cytoplasm] -> 2 phosphate [cytoplasm] + H+ [extracellular] | several | 3.6.1.1 | BT_3411 | -
L-prolylglycine transport via proton symport | H+ [extracellular] + L-Prolinylglycine [extracellular] -> H+ [cytoplasm] + L-Prolinylglycine [cytoplasm] | several | - | BT_0580 or BT_4385 or BT_1086 | -
Putrescine-ABC transport | H2O [cytoplasm] + ATP(4-) [cytoplasm] + Putrescine [extracellular] -> H+ [cytoplasm] + phosphate [cytoplasm] + ADP [cytoplasm] + Putrescine [cytoplasm] | several | 3.6.3.31 | BT_1288 and BT_1289 and BT_1290 and BT_1291 | -
ribose transport in via proton symporter, reversible | H+ [extracellular] + D-Ribose [extracellular] <-> H+ [cytoplasm] + D-Ribose [cytoplasm] | several | - | - | -
L-serine reversible transport via proton symport | H+ [extracellular] + L-Serine [extracellular] <-> H+ [cytoplasm] + L-Serine [cytoplasm] | several | - | - | -
sialidase, extracellular | 2 H2O [cytoplasm] + de-Fuc, reducing GlcNAc removed form of PA6 (w/o peptide linkage) [extracellular] -> 2 N-Acetylneuraminate [extracellular] + de-Fuc, reducing GlcNAc removed, de-Sia form of PA6 (w/o peptide linkage) [extracellular] | several | - | BT_0455 or BT_2194 or BT_2892 | -
N-acetylneuraminate proton symport, reversible | H+ [extracellular] + N-Acetylneuraminate [extracellular] -> H+ [cytoplasm] + N-Acetylneuraminate [cytoplasm] | several | - | - | -
sulfate transport in via proton symport | H+ [extracellular] + Sulfate [extracellular] <-> H+ [cytoplasm] + Sulfate [cytoplasm] | several | - | BT_0412 or BT_3181 | -
Sphingomyelin (B.thetaiotaomicron specific) export | Sphingomyelin (B. thetaiotaomicron specific) [cytoplasm] <-> Sphingomyelin (B. thetaiotaomicron specific) [extracellular] | several | - | - | -
spermidine transport via ABC system | H2O [cytoplasm] + ATP(4-) [cytoplasm] + Spermidine [extracellular] -> H+ [cytoplasm] + phosphate [cytoplasm] + ADP [cytoplasm] + Spermidine [cytoplasm] | several | 3.6.3.31 | BT_1288 or BT_1289 or BT_1290 or BT_1291 | -
taurine transport via diffusion | Taurine [extracellular] <-> Taurine [cytoplasm] | several | - | - | -
thymidine transport in via proton symport | H+ [extracellular] + Thymidine [extracellular] -> H+ [cytoplasm] + Thymidine [cytoplasm] | several | - | BT_4330 | -
L-threonine reversible transport via proton symport | H+ [extracellular] + L-Threonine [extracellular] <-> H+ [cytoplasm] + L-Threonine [cytoplasm] | several | - | - | -
L-tryptophan reversible transport via proton symport | H+ [extracellular] + L-Tryptophan [extracellular] <-> H+ [cytoplasm] + L-Tryptophan [cytoplasm] | several | - | - | -
L-tyrosine reversible transport via proton symport | H+ [extracellular] + L-Tyrosine [extracellular] <-> H+ [cytoplasm] + L-Tyrosine [cytoplasm] | several | - | - | -
L-valine reversible transport via proton symport | H+ [extracellular] + L-Valine [extracellular] <-> H+ [cytoplasm] + L-Valine [cytoplasm] | several | - | - | -
D-xylose transport in via proton symport | H+ [extracellular] + D-Xylose [extracellular] -> H+ [cytoplasm] + D-Xylose [cytoplasm] | several | - | BT_0794 | -
Copper transport via ABC system | H2O [cytoplasm] + ATP(4-) [cytoplasm] + Cu2+ [extracellular] -> H+ [cytoplasm] + phosphate [cytoplasm] + ADP [cytoplasm] + Cu2+ [cytoplasm] | several | 3.6.3.4 | BT_1091 | -
Copper export via ATPase | H2O [cytoplasm] + ATP(4-) [cytoplasm] + Cu2+ [cytoplasm] -> H+ [cytoplasm] + phosphate [cytoplasm] + ADP [cytoplasm] + Cu2+ [extracellular] | several | 3.6.3, 3.6.3.4 | BT_1091 | -
magnesium transport via ABC system | H2O [cytoplasm] + ATP(4-) [cytoplasm] + magnesium [extracellular] -> H+ [cytoplasm] + phosphate [cytoplasm] + ADP [cytoplasm] + magnesium [cytoplasm] | several | 3.6.3.2 | BT_0988 | -
magnesium transport in/out via permease (no H+) | magnesium [cytoplasm] <-> magnesium [extracellular] | several | - | BT_4042 or BT_4679 | -

Genes: BT_3180, BT_3619, BT_4330, BT_1799, BT_1489, BT_0580, BT_4385, BT_1086, BT_0454, BT_1091, BT_4679, BT_0057, BT_0398, BT_0481, BT_0613, BT_1356, BT_2863, BT_1749, BT_1750, BT_1751, BT_3944, BT_4105, BT_1592, BT_2098, BT_2099, BT_1950, BT_1952, BT_1951, BT_2756, BT_3589, BT_1758, BT_0371, BT_4311, BT_4653, BT_0491, BT_0492, BT_0493, BT_0494, BT_0495, BT_0496, BT_0497, BT_0498, BT_0499, BT_2423, BT_2424, BT_2425, BT_1732, BT_1536, BT_0988, BT_4042, BT_0629, BT_4058, BT_4059, BT_4060, BT_4061, BT_4062, BT_4063, BT_4064, BT_4065, BT_4066, BT_4067, BT_2396, BT_1321, BT_1322, BT_1323, BT_1324, BT_0009, BT_4637, BT_2528, BT_3411, BT_1288, BT_1289, BT_1290, BT_1291, BT_0455, BT_2194, BT_2892, BT_0412, BT_3181, BT_0794, BT_2206, BT_3248, BT_3249